Folate metabolism in Vibrio furnissii NCTC 11218
Subsystem of AGORA2 Vibrio furnissii NCTC 11218, a genome-scale metabolic model of Vibrio furnissii NCTC 11218, version 2.01. It holds 28 reactions and 22 genes.

1. 4-amino-4-deoxychorismate synthase, EC 2.6.1.85
   chorismate + L-glutamine => 4-amino-4-deoxychorismate + L-glutamate  (cytosol)
   Genes: 903510.3.peg.1716 or 903510.3.peg.612
   MetaNetX MNXR30623

2. 4-aminobenzoate synthase, EC 4.1.3.38
   4-amino-4-deoxychorismate => 4-Aminobenzoate + H+ + Pyruvate  (cytosol)
   Genes: 903510.3.peg.1716 or 903510.3.peg.612
   MetaNetX MNXR467

3. dihydropteroate synthase, EC 2.5.1.15
   2-Amino-4-hydroxy-6-hydroxymethyl-7,8-dihydropteridine + 4-Aminobenzoate => Dihydropteroate + H2O  (cytosol)
   Genes: g.3645.peg.4265
   MetaNetX MNXR1587

4. dihydrofolate synthase, EC 6.3.2.12
   ATP + Dihydropteroate + L-glutamate => ADP + 7,8-Dihydrofolate + H+ + phosphate  (cytosol)
   Genes: 903510.3.peg.2513
   MetaNetX MNXR32670

5. dihydrofolate reductase, EC 1.5.1.3
   7,8-Dihydrofolate + NADP+ <=> Folate + NADPH  (cytosol)
   Genes: g.3645.peg.2490
   MetaNetX MNXR2269

6. Dihydrofolate Reductase, EC 1.5.1.3
   7,8-Dihydrofolate + H+ + NADPH <=> NADP+ + 5,6,7,8-Tetrahydrofolate  (cytosol)
   Genes: 903510.3.peg.2981
   Rhea 15012; KEGG R00939; MetaNetX MNXR97401

7. Folylpolyglutamate Synthetase, EC 6.3.2.17
   ATP + 4 L-glutamate + 5,6,7,8-Tetrahydrofolate => pentaglutamyl folate (THF) + ADP + 3 H2O + H+ + phosphate  (cytosol)
   Genes: 903510.3.peg.2513

8. TetrahydrofolateL-glutamate gamma-ligase (ADP-forming), EC 6.3.2.17
   ATP + L-glutamate + 5,6,7,8-Tetrahydrofolate => ADP + H+ + phosphate + Tetrahydrofolyl-[Glu](2)  (cytosol)
   Genes: g.3645.peg.1747 and g.3645.peg.1747
   MetaNetX MNXR82872

9. Formate-Tetrahydrofolate Ligase, EC 6.3.2.17
   ATP + Formate + 5,6,7,8-Tetrahydrofolate => 10-Formyltetrahydrofolate + ADP + phosphate  (cytosol)
   Genes: g.3645.peg.2665
   MetaNetX MNXR2319

10. Folylpolyglutamate Synthetase (10Fthf), EC 6.3.2.17
   10-Formyltetrahydrofolate + ATP + 4 L-glutamate => 10-formyltetrahydrofolate-[Glu](5) + ADP + 3 H2O + H+ + phosphate  (cytosol)
   Genes: g.3645.peg.1747 and g.3645.peg.1747
   MetaNetX MNXR81305

11. formyltetrahydrofolate deformylase, EC 3.5.1.10
   10-Formyltetrahydrofolate + H2O => Formate + H+ + 5,6,7,8-Tetrahydrofolate  (cytosol)
   Genes: g.3645.peg.1109
   MetaNetX MNXR2317

12. Glutamate formiminotransferase (EC 2.1.2.5) @ Glutamate formyltransferase
   5-Formiminotetrahydrofolate + L-glutamate <=> N-Formimidoyl-L-glutamate + H+ + 5,6,7,8-Tetrahydrofolate  (cytosol)
   Genes: g.3645.peg.1364
   MetaNetX MNXR32839

13. Glycine Cleavage System, EC 2.1.2.10
   Glycine + NAD+ + 5,6,7,8-Tetrahydrofolate => CO2 + 5,10-Methylenetetrahydrofolate + NADH + Ammonium  (cytosol)
   Genes: g.3645.peg.460
   MetaNetX MNXR83036

14. methylenetetrahydrofolate reductase NADPH2, EC 1.5.1.20
   5-Methyltetrahydrofolate + NADP+ <=> 2 H+ + 5,10-Methylenetetrahydrofolate + NADPH  (cytosol)
   Genes: g.3645.peg.4507
   MetaNetX MNXR3645

15. Methylenetetrahydrofolate Dehydrogenase (NADP), EC 1.5.1.5
   5,10-Methylenetetrahydrofolate + NADP+ <=> 5,10-Methenyltetrahydrofolate + NADPH  (cytosol)
   Genes: g.3645.peg.1501 and g.3645.peg.1501
   Rhea 22815; KEGG R01220; MetaNetX MNXR101749

16. aminomethyltransferase
   5-formyltetrahydrofolate(2-) + H+ <=> H2O + 5,10-Methenyltetrahydrofolate  (cytosol)
   Genes: g.3645.peg.460
   MetaNetX MNXR2272

17. Methenyltetrahydrofolate Cyclohydrolase, EC 3.5.4.9
   H2O + 5,10-Methenyltetrahydrofolate <=> 10-Formyltetrahydrofolate + H+  (cytosol)
   Genes: g.3645.peg.2665 or (g.3645.peg.1501 and g.3645.peg.1501)
   Rhea 23703; KEGG R01655; MetaNetX MNXR101748

18. dihydropteroate synthase, EC 2.5.1.15
   4-Aminobenzoate + 6-hydroxymethyl-dihydropterin pyrophosphate => Dihydropteroate + Diphosphate  (cytosol)
   Genes: 903510.3.peg.894

19. dihydropteroate synthase, EC 2.5.1.15
   2-Amino-4-hydroxy-6-hydroxymethyl-7,8-dihydropteridine diphosphate + 4-Aminobenzoate => Dihydropteroate + Diphosphate  (cytosol)
   Genes: g.3645.peg.4265
   MetaNetX MNXR69004

20. dihydroneopterin aldolase, EC 4.1.2.25
   Dihydroneopterin => 2-Amino-4-hydroxy-6-hydroxymethyl-7,8-dihydropteridine + glycolaldehyde  (cytosol)
   Genes: g.3645.peg.2127
   MetaNetX MNXR1567

21. 2-amino-4-hydroxy-6-hydroxymethyldihydropteridine diphosphokinase, EC 2.7.6.3
   2-Amino-4-hydroxy-6-hydroxymethyl-7,8-dihydropteridine + ATP => 2-Amino-4-hydroxy-6-hydroxymethyl-7,8-dihydropteridine diphosphate + AMP + H+  (cytosol)
   Genes: g.3645.peg.2317 or g.3645.peg.4404
   MetaNetX MNXR55638

22. dihydroneopterin aldolase, EC 4.1.2.25
   Dihydroneopterin => 6-hydroxymethyl dihydropterin + glycolaldehyde  (cytosol)
   Genes: 903510.3.peg.2903

23. 6-hydroxymethyl-dihydropterin pyrophosphokinase, EC 2.7.6.3
   6-hydroxymethyl dihydropterin + ATP => 6-hydroxymethyl-dihydropterin pyrophosphate + AMP + H+  (cytosol)
   Genes: 903510.3.peg.2902 or 903510.3.peg.850

24. 5-Formethyltetrahydrofolate Cyclo-Ligase, EC 6.3.3.2
   5-formyltetrahydrofolate(2-) + ATP => ADP + 5,10-Methenyltetrahydrofolate + phosphate  (cytosol)
   Genes: g.3645.peg.4292
   Rhea 10491; KEGG R02301; MetaNetX MNXR99668

25. GTP 7, 8-8, 9-Dihydrolase, EC 3.5.4.16
   GTP + H2O => Formamidopyrimidine nucleoside triphosphate  (cytosol)
   Genes: g.3645.peg.2566
   MetaNetX MNXR2834

26. Formamidopyrimidine Nucleoside Triphosphate 7, 8-8, 9-Dihydrolase, EC 3.5.4.16
   Formamidopyrimidine nucleoside triphosphate + H2O => 2,5-Diaminopyrimidine nucleoside triphosphate + Formate + H+  (cytosol)
   Genes: g.3645.peg.2566
   MetaNetX MNXR85297

27. GTP 7, 8-8, 9-Dihydrolase, EC 3.5.4.16
   2,5-Diaminopyrimidine nucleoside triphosphate => 2,5-Diamino-6-(5-triphosphoryl-3,4-trihydroxy-2-oxopentyl)- amino-4-oxopyrimidine  (cytosol)
   Genes: g.3645.peg.2566
   MetaNetX MNXR74388

28. 2-Amino-4-Hydroxy-6- (Erythro-1, 2, 3-Trihydroxypropyl) Dihydropteridine Triphosphate 7, 8-8, 9-Dihydrolase, EC 3.5.4.16
   7,8-dihydroneopterin 3-triphosphate(4-) + H2O => 2,5-Diamino-6-(5-triphosphoryl-3,4-trihydroxy-2-oxopentyl)- amino-4-oxopyrimidine  (cytosol)
   Genes: g.3645.peg.2566
   MetaNetX MNXR74304

Genes: 903510.3.peg.1716, 903510.3.peg.612, g.3645.peg.2490, 903510.3.peg.2981, 903510.3.peg.2513, g.3645.peg.2127, 903510.3.peg.2903, g.3645.peg.4265, 903510.3.peg.894, g.3645.peg.460, g.3645.peg.1747, g.3645.peg.4292, g.3645.peg.1109, g.3645.peg.2665, g.3645.peg.1364, g.3645.peg.2317, g.3645.peg.4404, 903510.3.peg.2902, 903510.3.peg.850, g.3645.peg.4507, g.3645.peg.1501, g.3645.peg.2566